Prokaryote_Universal (emmamglass/reconstructor): Lipopolysaccharide biosynthesis
Organism: an organism or community that the file does not name
37 reactions.
The model file names no subsystems; reactions are grouped by the subsystem or pathway that their identifiers have in BiGG, VMH, KEGG or MetaCyc, so a group may be only a fragment of its pathway.

1. Phosphoenolpyruvate:D-Arabinose-5-Phosphate C-(1-Carboxyvinyl)Transferase (Phosphate-Hydrolysing, 2-Carboxy-2-Oxoethyl-Forming), EC 2.5.1.55, 4.1.2.16
   H2O + Phosphoenolpyruvate + D-Arabinose5-phosphate → Phosphate + 3-Deoxy-D-manno-octulosonate8-phosphate  (cytosol)

2. 3-Deoxy-D-manno-octulosonate-8-phosphate 8-phosphohydrolase, EC 3.1.3.45
   H2O + 3-Deoxy-D-manno-octulosonate8-phosphate → Phosphate + KDO  (cytosol)

3. CTP:3-deoxy-D-manno-octulosonate cytidylyltransferase, EC 2.7.7.38
   CTP + KDO → PPi + H+ + CMP-KDO  (cytosol)

4. Cmp-3-Deoxy-D-Manno-Oct-2-Ulosonate:Lipid Iva 3-Deoxy-D-Manno-Oct-2-Ulosonate Transferase, EC 2.4.99.12
   CMP-KDO + Lipid IV(A) ⇌ CMP + H+ + KDO-lipid IV(A)  (cytosol)

5. Cmp-3-Deoxy-D-Manno-Oct-2-Ulosonate:(Kdo)-Lipid Iva 3-Deoxy-D-Manno-Oct-2-Ulosonate Transferase, EC 2.4.99.13
   CMP-KDO + KDO-lipid IV(A) ⇌ CMP + H+ + kdo2-lipid iva  (cytosol)

6. Endotoxin Synthesis (lauroyl transferase), EC 2.3.1.-, 2.3.1.241
   Lauroyl-KDO2-lipid IV(A) + ACP ⇌ kdo2-lipid iva + Dodecanoyl-ACP  (cytosol)

7. LAUROYLACYLTRAN-RXN, EC 2.3.1.-, 2.3.1.241
   kdo2-lipid iva + Dodecanoyl-ACP ⇌ Lauroyl-KDO2-lipid IV(A) + ACP  (cytosol)

8. Endotoxin Synthesis (myristoyl transferase), EC 2.3.1.-
   kdo2-lipid a + ACP ⇌ Lauroyl-KDO2-lipid IV(A) + Myristoyl-ACP  (cytosol)

9. (3R)-3-Hydroxymyristoyl-[Acyl-Carrier Protein]:Udp-3-O-[(3R)-3-Hydroxymyristoyl]-Alpha-D-Glucosamine N-Acetyltransferase, EC 2.3.1.191
   UDP-2,3-bis(3-hydroxytetradecanoyl)glucosamine + ACP ⇌ UDP-3-O-(beta-hydroxymyristoyl)-D-glucosamine + HMA  (cytosol)

10. Udp-3-O-[(3R)-3-Hydroxymyristoyl]-N-Acetylglucosamine Amidohydrolase, EC 3.5.1.108
   H2O + UDP-3-O-(beta-hydroxymyristoyl)-N-acetylglucosamine ⇌ Acetate + UDP-3-O-(beta-hydroxymyristoyl)-D-glucosamine  (cytosol)

11. LpxC deacetylase, EC 3.5.1.108
   H2O + UDP-3-O-(beta-hydroxymyristoyl)-N-acetylglucosamine ⇌ Acetate + UDP-3-O-(beta-hydroxymyristoyl)-D-glucosamine  (cytosol)

12. (R)-3-Hydroxytetradecanoly-[Acyl-Carrier-Protein]:Udp-N-Acetyl-Glucosamine 3-O-(3-Hydroxytetradecanoyl)Transferase, EC 2.3.1.129
   UDP-N-acetylglucosamine + H+ + HMA ⇌ UDP-3-O-(beta-hydroxymyristoyl)-N-acetylglucosamine + ACP  (cytosol)

13. Atp:(Kdo)-Lipid Iva 3-Deoxy-Alpha-D-Manno-Oct-2-Ulopyranose 4-Phosphotransferase, EC 2.7.1.166
   ATP + KDO-lipid IV(A) ⇌ ADP + H+ + 4-O-Phospho-alpha-Kdo-(2->6)-lipid IVA  (cytosol)

14. Atp:(Kdo)-Lipid Iva 3-Deoxy-Alpha-D-Manno-Oct-2-Ulopyranose 4-Phosphotransferase, EC 2.7.1.166
   ATP + KDO-lipid IV(A) ⇌ ADP + H+ + 4-O-Phospho-alpha-Kdo-(2->6)-lipid IVA  (cytosol)

15. 3-Deoxy-D-manno-octulosonate-8-phosphate 8-phosphohydrolase, EC 3.1.3.45
   H2O + 3-Deoxy-D-manno-octulosonate8-phosphate → Phosphate + KDO  (cytosol)

16. 3-Deoxy-Manno-Octulosonate-8-Phosphatase, EC 3.1.3.45
   H2O + 3-Deoxy-D-manno-octulosonate8-phosphate → Phosphate + KDO  (cytosol)

17. Udp-2,3-Bis[(3R)-3-Hydroxymyristoyl]-Alpha-D-Glucosamine 2,3-Bis[(3R)-3-Hydroxymyristoyl]-Beta-D-Glucosaminyl 1-Phosphate Phosphohydrolase, EC 3.6.1.54
   H2O + UDP-2,3-bis(3-hydroxytetradecanoyl)glucosamine → 2 H+ + UMP + Lipid X  (cytosol)

18. Udp-2,3-Bis(3-Hydroxytetradecanoyl)Glucosamine:2,3-Bis-(3-Hydroxytetradecanoyl)-Alpha-D-Glucosaminyl-1-Phosphate 2,3-Bis(3-Hydroxytetradecanoyl)-Glucosaminyltransferase, EC 2.4.1.182
   UDP-2,3-bis(3-hydroxytetradecanoyl)glucosamine + Lipid X ⇌ UDP + Lipid A disaccharide  (cytosol)

19. Atp:2,3,2',3'-Tetrakis(3-Hydroxytetradecanoyl)-D-Glucosaminyl-Beta-D-1,6-Glucosaminyl-Alpha-Phosphate 4-O'-Phosphotransferase, EC 2.7.1.130
   ATP + Lipid A disaccharide ⇌ ADP + H+ + Lipid IV(A)  (cytosol)

20. Lipid-A 4'-Kinase, EC 2.7.1.130
   ATP + Lipid A disaccharide ⇌ ADP + H+ + Lipid IV(A)  (cytosol)

21. D-Glycero-Beta-D-Manno-Heptose-7-Phosphate Aldose-Ketose-Isomerase, EC 5.3.1.28
   Sedoheptulose7-phosphate ⇌ D-Glycero-D-manno-heptose7-phosphate  (cytosol)

22. Atp:D-Glycero-Beta-D-Manno-Heptose 7-Phosphate 1-Phosphotransferase, EC 2.7.1.167
   ATP + D-Glycero-D-manno-heptose7-phosphate ⇌ ADP + H+ + D-Glycero-D-manno-heptose1-7-bisphosphate  (cytosol)

23. D-Glycero-Beta-D-Manno-Heptose 1,7-Bisphosphate 7-Phosphohydrolase, EC 3.1.3.82
   H2O + D-Glycero-D-manno-heptose1-7-bisphosphate ⇌ Phosphate + D-Glycero-D-manno-heptose1-phosphate  (cytosol)

24. Atp:D-Glycero-Beta-D-Manno-Heptose 1-Phosphate Adenylyltransferase, EC 2.7.7.70
   ATP + D-Glycero-D-manno-heptose1-phosphate → PPi + ADP-D-glycero-D-manno-heptose  (cytosol)

25. ADP-D-glycero-D-manno-heptose 6-epimerase, EC 5.1.3.20
   ADP-D-glycero-D-manno-heptose ⇌ ADP-L-glycero-D-manno-heptose  (cytosol)

26. D-glycero-D-manno-hepose 1-phosphate adenyltransferase, EC 2.7.7.70
   ATP + D-Glycero-D-manno-heptose1-phosphate → PPi + ADP-D-glycero-D-manno-heptose  (cytosol)

27. D-glycero-D-manno-heptose 7-phosphate kinase, EC 2.7.1.167
   ATP + D-Glycero-D-manno-heptose7-phosphate ⇌ ADP + H+ + D-Glycero-D-manno-heptose1-7-bisphosphate  (cytosol)

28. D-glycero-D-manno-heptose 7-phosphate kinase, EC 2.7.1.167
   ATP + D-Glycero-D-manno-heptose7-phosphate ⇌ ADP + H+ + D-Glycero-D-manno-heptose1-7-bisphosphate  (cytosol)

29. D-Glycero-D-Manno-Heptose 7-Phosphate Aldose-Ketose-Isomerase, EC 5.3.1.28
   Sedoheptulose7-phosphate ⇌ D-Glycero-D-manno-heptose7-phosphate  (cytosol)

30. sedoheptulose 7-phosphate isomerase, EC 5.3.1.28
   Sedoheptulose7-phosphate ⇌ D-Glycero-D-manno-heptose7-phosphate  (cytosol)

31. D-glycero-alpha-D-manno-heptose 7-phosphate aldose-ketose-isomerase, EC 5.3.1.28
   Sedoheptulose7-phosphate ⇌ (5R)-5-[(1R)-1-hydroxy-2-(phosphonatooxy)ethyl]-alpha-D-lyxopyranose  (cytosol)

32. ATP:D-glycero-alpha-D-manno-heptose 7-phosphate 1-phosphotransferase, EC 2.7.1.168
   ATP + (5R)-5-[(1R)-1-hydroxy-2-(phosphonatooxy)ethyl]-alpha-D-lyxopyranose ⇌ ADP + H+ + (5R)-5-[(1R)-1-hydroxy-2-(phosphonatooxy)ethyl]-1-O-phosphonato-alpha-D-lyxopyranose  (cytosol)

33. D-Glycero-Alpha-D-Manno-Heptose 1,7-Bisphosphate 7-Phosphohydrolase, EC 3.1.3.83
   H2O + (5R)-5-[(1R)-1-hydroxy-2-(phosphonatooxy)ethyl]-1-O-phosphonato-alpha-D-lyxopyranose ⇌ Phosphate + 1-O-phosphonato-D-glycero-alpha-D-manno-heptopyranose  (cytosol)

34. Gtp:D-Glycero-Alpha-D-Manno-Heptose 1-Phosphate Guanylyltransferase, EC 2.7.7.71
   GTP + 1-O-phosphonato-D-glycero-alpha-D-manno-heptopyranose ⇌ PPi + GDP-D-alpha-D-heptose  (cytosol)

35. Udp-2,3-Diacylglucosamine Pyrophosphatase, EC 3.6.1.54
   H2O + UDP-2,3-bis(3-hydroxytetradecanoyl)glucosamine → 2 H+ + UMP + Lipid X  (cytosol)

36. 2-Dehydro-3-deoxy-D-octonate-8-phosphate, EC 2.5.1.55, 4.1.2.16
   H2O + Phosphoenolpyruvate + D-Arabinose5-phosphate → Phosphate + 3-Deoxy-D-manno-octulosonate8-phosphate  (cytosol)

37. 2-Dehydro-3-deoxy-D-octonate-8-phosphate, EC 2.5.1.55, 4.1.2.16
   H2O + Phosphoenolpyruvate + D-Arabinose5-phosphate → Phosphate + 3-Deoxy-D-manno-octulosonate8-phosphate  (cytosol)